One subsystem of Bacteroides sp. 3_2_5 (cgj-tang/MAMBO_MCMC_run), a genome-scale metabolic model of Bacteroides sp.: 4 reactions and 7 genes.
The model file names no subsystems; reactions are grouped by the subsystem or pathway that their identifiers have in BiGG, VMH, KEGG or MetaCyc, so a group may be only a fragment of its pathway.

reaction | equation | compartment | EC | gene rule | PMID
fatty-acid--CoA ligase (hexadecanoate) | ATP + CoA + Hexadecanoate (n-C16:0) <-> AMP + Palmitoyl-CoA (n-C16:0CoA) + Diphosphate | cytosol | 6.2.1.3 | (0000000.0.peg.2345 and 0000000.0.peg.2346) or 0000000.0.peg.3168 or (0000000.0.peg.3338 and 0000000.0.peg.3684) or 0000000.0.peg.786 or 0000000.0.peg.806 | -
fatty-acid--CoA ligase (hexadecenoate) | ATP + CoA + Hexadecenoate (n-C16:1) <-> AMP + Hexadecenoyl-CoA (n-C16:1CoA) + Diphosphate | cytosol | 3.1.2.14 | (0000000.0.peg.2345 and 0000000.0.peg.2346) or 0000000.0.peg.3168 or (0000000.0.peg.3338 and 0000000.0.peg.3684) or 0000000.0.peg.786 or 0000000.0.peg.806 | -
fatty-acid--CoA ligase (octadecanoate) | ATP + CoA + octadecanoate (n-C18:0) <-> AMP + Diphosphate + Stearoyl-CoA (n-C18:0CoA) | cytosol | 6.2.1.3 | (0000000.0.peg.2345 and 0000000.0.peg.2346) or 0000000.0.peg.3168 or (0000000.0.peg.3338 and 0000000.0.peg.3684) or 0000000.0.peg.786 or 0000000.0.peg.806 | -
fatty-acid--CoA ligase (octadecenoate) | ATP + CoA + octadecenoate (n-C18:1) <-> AMP + Octadecenoyl-CoA (n-C18:1CoA) + Diphosphate | cytosol | 6.2.1.3 | (0000000.0.peg.2345 and 0000000.0.peg.2346) or 0000000.0.peg.3168 or (0000000.0.peg.3338 and 0000000.0.peg.3684) or 0000000.0.peg.786 or 0000000.0.peg.806 | -

Subsystem: Fatty acid activation